Path2Models BMID000000142068: Starch and sucrose metabolism
Organism: Chlamydia trachomatis L2b/Ams1
9 reactions and 10 genes.
The model assigns no subsystems; reactions are grouped by the KEGG pathway of their KEGG reaction, so a group may be only a fragment of its pathway. Arrows are two-way because the pipeline did not curate directions.

- beta-D-fructofuranose 6-phosphate(2-) <=> alpha-D-glucose 6-phosphate(2-) in the intracellular. alpha-D-Glucose 6-phosphate ketol-isomerase (EC 5.3.1.9), encoded by L2BAMS1_00391 or MetaCyc_GJU4_399_MONOMER.
- alpha-D-glucose 6-phosphate(2-) <=> alpha-D-glucose 1-phosphate(2-) in the intracellular. alpha-D-Glucose 1-phosphate 1,6-phosphomutase (EC 5.4.2.10, 5.4.2.2, 5.4.2.5, 5.4.2.6, 5.4.2.8), encoded by MetaCyc_GJU4_309_MONOMER.
- H(+) + ATP + alpha-D-glucose 1-phosphate(2-) <=> diphosphate(3-) + ADP-D-glucose in the intracellular. ATP:alpha-D-glucose-1-phosphate adenylyltransferase (EC 2.7.7.27), encoded by L2BAMS1_00513 or MetaCyc_GJU4_519_MONOMER.
- linear maltodextrin + ADP <=> ADP-D-glucose + linear maltodextrin in the intracellular. ADP-glucose:1,4-alpha-D-glucan 4-alpha-D-glucosyltransferase (EC 2.4.1.21), encoded by L2BAMS1_00846.
- linear maltodextrin <=> starch in the intracellular. 1,4-alpha-D-Glucan:1,4-alpha-D-glucan 6-alpha-D-(1,4-alpha-D-glucano)-transferase (EC 2.4.1.18), encoded by L2BAMS1_00925.
- linear maltodextrin + alpha-D-glucose 1-phosphate(2-) <=> starch + phosphate in the intracellular. 1,4-alpha-D-Glucan:orthophosphate alpha-D-glucosyltransferase (EC 2.4.1.1), encoded by L2BAMS1_00253.
- alpha,alpha-trehalose <=> starch in the intracellular. R09995, encoded by L2BAMS1_00044.
- maltose <=> D-glucopyranose + linear maltodextrin in the intracellular. 1,4-alpha-D-Glucan:1,4-alpha-D-glucan 4-alpha-D-glycosyltransferase (EC 2.4.1.25), encoded by L2BAMS1_00088.
- maltose + H2O <=> 2 alpha-D-glucose in the intracellular. maltose glucohydrolase (EC 3.2.1.20), encoded by L2BAMS1_00088.

Genes: L2BAMS1_00391, MetaCyc_GJU4_399_MONOMER, L2BAMS1_00513, MetaCyc_GJU4_519_MONOMER, L2BAMS1_00925, L2BAMS1_00253, L2BAMS1_00088, L2BAMS1_00846, L2BAMS1_00044, MetaCyc_GJU4_309_MONOMER